Path2Models BMID000000141797: Lysine degradation
Organism: Streptococcus uberis (strain ATCC BAA-854 / 0140J)
7 reactions and 8 genes.
The model assigns no subsystems; reactions are grouped by the KEGG pathway of their KEGG reaction, so a group may be only a fragment of its pathway. Arrows are two-way because the pipeline did not curate directions.

- CoA + acetoacetyl-CoA(4-) <=> 2 acetyl-CoA(4-) in the intracellular. Acetyl-CoA:acetyl-CoA C-acetyltransferase (EC 2.3.1.16, 2.3.1.9), encoded by SUB1394 or SUB1804.
- CO(2) + crotonoyl-CoA(4-) + a reduced electron-transfer flavoprotein <=> Electron-transferring flavoprotein + glutaryl-CoA(5-) in the intracellular. Glutaryl-CoA:(acceptor) 2,3-oxidoreductase (decarboxylating) (EC 1.3.8.6, 1.3.99.7), encoded by SUB1805.
- H2O + L-saccharopine + NADP(+) <=> H(+) + 2-oxoglutarate + NADPH + L-lysinium(1+) in the intracellular. N6-(L-1,3-Dicarboxypropyl)-L-lysine:NADP+ oxidoreductase (L-lysine-forming) (EC 1.5.1.7, 1.5.1.8), encoded by SUB1319.
- H2O + L-saccharopine + NAD(+) <=> H(+) + NADH(2-) + 2-oxoglutarate + L-lysinium(1+) in the intracellular. N6-(L-1,3-Dicarboxypropyl)-L-lysine:NAD+ oxidoreductase (L-lysine-forming) (EC 1.5.1.7), encoded by SUB1319.
- H(+) + NADH(2-) + acetoacetyl-CoA(4-) <=> (S)-3-hydroxybutanoyl-CoA(4-) + NAD(+) in the intracellular. (S)-3-Hydroxybutanoyl-CoA:NAD+ oxidoreductase (EC 1.1.1.157, 1.1.1.211, 1.1.1.35), encoded by SUB1806.
- H2O + crotonoyl-CoA(4-) <=> (S)-3-hydroxybutanoyl-CoA(4-) in the intracellular. (S)-3-Hydroxybutanoyl-CoA hydro-lyase (EC 4.2.1.-, 4.2.1.116, 4.2.1.17, 4.2.1.55), encoded by MetaCyc_GJ7D_1543_MONOMER or MetaCyc_GJ7D_1840_MONOMER.
- H2O + L-saccharopine + NAD(+) <=> H(+) + NADH(2-) + allysine zwitterion + L-glutamate in the intracellular. N6-(L-1,3-Dicarboxypropyl)-L-lysine:NAD+ oxidoreductase (EC 1.5.1.9), encoded by MetaCyc_GJ7D_1354_MONOMER.

Genes: SUB1394, SUB1804, SUB1319, SUB1805, SUB1806, MetaCyc_GJ7D_1543_MONOMER, MetaCyc_GJ7D_1840_MONOMER, MetaCyc_GJ7D_1354_MONOMER